Transport of unknown mechanism in an organism or community that the file does not name
Subsystem of GCF_001421965 (apachecolab/GEM-Generation-Pipeline), a genome-scale metabolic model of an organism or community that the file does not name. It holds 3 reactions.
The model file names no subsystems; reactions are grouped by the subsystem or pathway that their identifiers have in BiGG, VMH, KEGG or MetaCyc, so a group may be only a fragment of its pathway.

1. DH23t
   2,3-Dihydroxybenzoate [cytosol] + H+ [cytosol] => 2,3-dihydroxybenzoate [extracellular space]

Boundary reactions, cytosol, both ways: Biotin.

Boundary reactions, extracellular space, both ways: (R)-Pantothenate.